Citrate cycle (TCA cycle) in Zymomonas mobilis subsp. pomaceae (strain ATCC 29192 / JCM 10191 / NBRC 13757 / NCIMB 11200 / NRRL B-4491)
Subsystem of Path2Models BMID000000141356, a genome-scale metabolic model of Zymomonas mobilis subsp. pomaceae (strain ATCC 29192 / JCM 10191 / NBRC 13757 / NCIMB 11200 / NRRL B-4491). It holds 24 reactions and 18 genes.
The model assigns no subsystems; reactions are grouped by the KEGG pathway of their KEGG reaction, so a group may be only a fragment of its pathway. Arrows are two-way because the pipeline did not curate directions.

- H(+) + oxalatosuccinate(3-) ⇌ CO(2) + 2-oxoglutarate in the intracellular. oxalosuccinate carboxy-lyase (2-oxoglutarate-forming) (EC 1.1.1.41, 1.1.1.42, 4.1.1.-), encoded by Zymop_0672.
- NAD(+) + isocitrate(3-) ⇌ NADH(2-) + CO(2) + 2-oxoglutarate in the intracellular. Isocitrate:NAD+ oxidoreductase (decarboxylating) (EC 1.1.1.286, 1.1.1.41), encoded by Zymop_0672.
- 2 H(+) + CO(2) + 2 reduced ferredoxin + succinyl-CoA(5-) ⇌ CoA + 2 oxidized ferredoxin + 2-oxoglutarate in the intracellular. 2-oxoglutarate:ferredoxin oxidoreductase (decarboxylating) (EC 1.2.7.3), encoded by Zymop_0706.
- 2 H(+) + 2-oxoglutarate + Thiamine diphosphate ⇌ CO(2) + 3-Carboxy-1-hydroxypropyl-ThPP in the intracellular. R00621 (EC 1.2.4.2), encoded by Zymop_0706.
- [Dihydrolipoyllysine-residue succinyltransferase] S-succinyldihydrolipoyllysine + Thiamine diphosphate ⇌ 3-Carboxy-1-hydroxypropyl-ThPP + Enzyme N6-(lipoyl)lysine in the intracellular. R03316 (EC 1.2.4.2), encoded by Zymop_0706.
- H(+) + [Dihydrolipoyllysine-residue acetyltransferase] S-acetyldihydrolipoyllysine + Thiamine diphosphate ⇌ 2-Hydroxyethyl-ThPP + Enzyme N6-(lipoyl)lysine in the intracellular. R03270 (EC 1.2.4.1), encoded by Zymop_1505 or Zymop_1506 or Zymop_0706 or Zymop_0708.
- H(+) + H(+) + pyruvate + Thiamine diphosphate ⇌ CO(2) + 2-Hydroxyethyl-ThPP in the intracellular. pyruvate:thiamin diphosphate acetaldehydetransferase (decarboxylating) (EC 1.2.4.1, 2.2.1.6, 4.1.1.1), encoded by Zymop_1505 or Zymop_1506 or Zymop_0156 or Zymop_0157 or Zymop_0545 or Zymop_0706 or Zymop_0708.
- H(+) + CO(2) + reduced ferredoxin + acetyl-CoA(4-) ⇌ CoA + oxidized ferredoxin + pyruvate in the intracellular. pyruvate:ferredoxin 2-oxidoreductase (CoA-acetylating) (EC 1.2.7.-, 1.2.7.1), encoded by Zymop_0706 or Zymop_0708 or Zymop_1505 or Zymop_1506 or Zymop_1543.
- CO(2) + ADP + phosphoenolpyruvate ⇌ ATP + oxaloacetate in the intracellular. ATP:oxaloacetate carboxy-lyase (transphosphorylating;phosphoenolpyruvate-forming) (EC 4.1.1.49), encoded by Zymop_1599.
- H2O + acetyl-CoA(4-) + oxaloacetate ⇌ H(+) + CoA + citrate in the intracellular. acetyl-CoA:oxaloacetate C-acetyltransferase (thioester-hydrolysing) (EC 2.3.3.1, 2.3.3.3, 4.1.3.7), encoded by Zymop_1183 or Zymop_0730.
- H2O + cis-aconitate(3-) ⇌ citrate in the intracellular. citrate hydro-lyase (cis-aconitate-forming) (EC 4.2.1.3, 4.2.1.4), encoded by Zymop_0673.
- CoA + citrate + ATP ⇌ acetyl-CoA(4-) + oxaloacetate + ADP + phosphate in the intracellular. acetyl-CoA:oxaloacetate C-acetyltransferase [(pro-S)-carboxymethyl-forming, ADP-phosphorylating] (EC 2.3.3.8, 4.1.3.6), encoded by Zymop_1183 or Zymop_0730.
- dihydrolipoylprotein + acetyl-CoA(4-) ⇌ CoA + [Dihydrolipoyllysine-residue acetyltransferase] S-acetyldihydrolipoyllysine in the intracellular. acetyl-CoA:enzyme N6-(dihydrolipoyl)lysine S-acetyltransferase (EC 2.3.1.12), encoded by Zymop_0708 or Zymop_0706 or Zymop_1505 or Zymop_1506.
- H(+) + oxaloacetate + GTP ⇌ CO(2) + GDP(2-) + phosphoenolpyruvate in the intracellular. GTP:oxaloacetate carboxy-lyase (adding GTP;phosphoenolpyruvate-forming) (EC 4.1.1.32), encoded by Zymop_1599.
- H(+) + CO(2) + phosphoenolpyruvate + IDP ⇌ ITP(3-) + oxaloacetate in the intracellular. ITP:oxaloacetate carboxy-lyase (adding ITP; phosphoenolpyruvate-forming) (EC 4.1.1.32, 4.1.1.49), encoded by Zymop_1599.
- H(+) + phosphate + IDP + succinyl-CoA(5-) ⇌ CoA + succinate(2-) + ITP(3-) in the intracellular. Succinate:CoA ligase (IDP-forming) (EC 6.2.1.4), encoded by Zymop_0650 or Zymop_1611.
- ADP + phosphate + succinyl-CoA(5-) ⇌ CoA + succinate(2-) + ATP in the intracellular. Succinate:CoA ligase (ADP-forming) (EC 6.2.1.4, 6.2.1.5), encoded by Zymop_0650 or Zymop_1611.
- H(+) + CoA + succinate(2-) + GTP ⇌ GDP(2-) + phosphate + succinyl-CoA(5-) in the intracellular. Succinate:CoA ligase (GDP-forming) (EC 6.2.1.4), encoded by Zymop_0650 or Zymop_1611.
- dihydrolipoylprotein + succinyl-CoA(5-) ⇌ CoA + [Dihydrolipoyllysine-residue succinyltransferase] S-succinyldihydrolipoyllysine in the intracellular. succinyl-CoA:enzyme N6-(dihydrolipoyl)lysine S-succinyltransferase (EC 2.3.1.61), encoded by Zymop_0706.
- succinate(2-) + Ubiquinone ⇌ Ubiquinol + fumarate(2-) in the intracellular. Succinate:ubiquinone oxidoreductase (EC 1.3.5.1), encoded by Zymop_0648 or Zymop_0649.
- H2O + fumarate(2-) ⇌ (S)-malate in the intracellular. (S)-malate hydro-lyase (fumarate-forming) (EC 4.2.1.2), encoded by Zymop_0032.
- H(+) + NADH(2-) + Enzyme N6-(lipoyl)lysine ⇌ dihydrolipoylprotein + NAD(+) in the intracellular. enzyme N6-(dihydrolipoyl)lysine:NAD+ oxidoreductase (EC 1.8.1.4), encoded by Zymop_0706 or Zymop_0708 or Zymop_1505 or Zymop_1506.
- H(+) + oxalatosuccinate(3-) + NADPH ⇌ NADP(+) + isocitrate(3-) in the intracellular. Isocitrate:NADP+ oxidoreductase (EC 1.1.1.42), encoded by Zymop_0672.
- H2O + cis-aconitate(3-) ⇌ isocitrate(3-) in the intracellular. isocitrate hydro-lyase (cis-aconitate-forming) (EC 4.2.1.3), encoded by Zymop_0673.

Genes: Zymop_1505, Zymop_1506, Zymop_0156, Zymop_0157, Zymop_0545, Zymop_0706, Zymop_0708, Zymop_0650, Zymop_1611, Zymop_0672, Zymop_0032, Zymop_0673, Zymop_1183, Zymop_0730, Zymop_1543, Zymop_1599, Zymop_0648, Zymop_0649